N10-formyl-tetrahydrofolate biosynthesis in an organism or community that the file does not name
Subsystem of bin_067 (David-Lee86/min-com-choc), a genome-scale metabolic model of an organism or community that the file does not name. It holds 9 reactions and 7 genes.

reaction | equation | compartment | EC | gene rule | PMID
5-Formyltetrahydrofolate cyclo-ligase (ADP-forming) | a (6S)-5-formyltetrahydrofolate + ATP → a 5,10-methenyltetrahydrofolate + ADP + phosphate | cytosol | - | (bin_067_contig4_648853_649137_-) or (bin_067_contig4_649149_649406_-) | -
5,10-Methenyltetrahydrofolate 5-hydrolase(decyclizing) | a 5,10-methenyltetrahydrofolate + H2O ⇌ an N10-formyltetrahydrofolate + H+ | cytosol | - | bin_067_contig4_227872_228726_+ | -
5,10-methylenetetrahydrofolate:NADP+ oxidoreductase | a 5,10-methylenetetrahydrofolate + NADP+ ⇌ a 5,10-methenyltetrahydrofolate + NADPH | cytosol | - | bin_067_contig4_227872_228726_+ | -
5,10-Methylenetetrahydrofolate:dUMP C-methyltransferase | a 5,10-methylenetetrahydrofolate + dUMP → dTMP + a 7,8-dihydrofolate | cytosol | - | (bin_067_contig4_340640_341056_+) or (bin_067_contig4_340288_340671_+) | -
5,6,7,8-Tetrahydrofolate:NADP+ oxidoreductase | a 7,8-dihydrofolate + NADPH + H+ → a tetrahydrofolate + NADP+ | cytosol | - | bin_067_contig4_341388_341774_+ | -
glycine synthase | glycine + a tetrahydrofolate + NAD+ → a 5,10-methylenetetrahydrofolate + ammonium + CO2 + NADH | cytosol | - | - | -
RXN-22438 | a 5,10-methylenetetrahydrofolate + NADH + H+ → a 5-methyltetrahydrofolate + NAD+ | cytosol | - | - | -
5-Methyltetrahydrofolate:L-homocysteine S-methyltransferase | L-homocysteine + a 5-methyltetrahydrofolate → L-methionine + a tetrahydrofolate | cytosol | - | - | -
5,10-Methylenetetrahydrofolate:glycine hydroxymethyltransferase | L-serine + a tetrahydrofolate ⇌ glycine + a 5,10-methylenetetrahydrofolate + H2O | cytosol | - | bin_067_contig8_107369_108622_- | -

Genes: bin_067_contig4_227872_228726_+, bin_067_contig4_340640_341056_+, bin_067_contig4_340288_340671_+, bin_067_contig4_341388_341774_+, bin_067_contig8_107369_108622_-, bin_067_contig4_648853_649137_-, bin_067_contig4_649149_649406_-